A KEGG organism pathway
Organism: Artemia franciscana (Eukaryotes > Animals > other Arthropods > Crustaceans)
Derived from the reference map by orthology, which does not show that the pathway is active here.
Only part of this genome's gene assignments is listed here. (part 8 of 8)

Further reactions:
  Leukotriene B4 <=> Leukotriene A4. Leukotriene A4 + H2O <=> Leukotriene B4 (R03057, EC 3.3.2.6). Catalysed by leukotriene-A4 hydrolase: 136028091, 136028138.
  5(S)-HPETE <=> 5(S)-HETE. 2 Glutathione + 5(S)-HPETE <=> Glutathione disulfide + 5(S)-HETE + H2O (R07034, EC 1.11.1.12). Catalysed by phospholipid-hydroperoxide glutathione peroxidase: Gtpx.
  3-Mercaptolactate <=> Mercaptopyruvate. 3-Mercaptolactate + NAD+ <=> Mercaptopyruvate + NADH + H+ (R03104, EC 1.1.1.27). Catalysed by L-lactate dehydrogenase: 136036496, 136041472.
  4-Trimethylammoniobutanal <=> 4-Trimethylammoniobutanoate. 4-Trimethylammoniobutanal + NAD+ + H2O <=> 4-Trimethylammoniobutanoate + NADH + H+ (R03283, EC 1.2.1.3). Catalysed by aldehyde dehydrogenase (NAD+): Aldh, Aldh-III, 136036318, 136041284, 136041305; aldehyde dehydrogenase family 7 member A1: Aldh7A1.
  4-Trimethylammoniobutanoate <=> Carnitine. 4-Trimethylammoniobutanoate + 2-Oxoglutarate + Oxygen <=> Carnitine + Succinate + CO2 (R02397, EC 1.14.11.1). Catalysed by gamma-butyrobetaine dioxygenase: Tmlh (136032236), 136033017.
  Pseudouridine <=> Pseudouridine 5'-phosphate. ATP + Pseudouridine <=> ADP + Pseudouridine 5'-phosphate (R03315, EC 2.7.1.83). Catalysed by pseudouridylate synthase / pseudouridine kinase: 136032096.
  Protein lysine <=> Procollagen 5-hydroxy-L-lysine. Protein lysine + 2-Oxoglutarate + Oxygen <=> Procollagen 5-hydroxy-L-lysine + Succinate + CO2 (R03376, EC 1.14.11.4). Catalysed by procollagen-lysine,2-oxoglutarate 5-dioxygenase, invertebrate: Plod (136041501), 136041502.
  Procollagen 5-hydroxy-L-lysine <=> 5-(D-Galactosyloxy)-L-lysine-procollagen. UDP-alpha-D-galactose + Procollagen 5-hydroxy-L-lysine <=> UDP + 5-(D-Galactosyloxy)-L-lysine-procollagen (R03380, EC 2.4.1.50). Catalysed by collagen beta-1,O-galactosyltransferase: 136031510, 136031514.
  L-Hydroxylysine <=> 5-Phosphooxy-L-lysine. GTP + L-Hydroxylysine <=> GDP + 5-Phosphooxy-L-lysine (R03378, EC 2.7.1.81). Catalysed by hydroxylysine kinase: 136035344.
  1-(1-Alkenyl)-sn-glycero-3-phosphoethanolamine <=> sn-Glycero-3-phosphoethanolamine. 1-(1-Alkenyl)-sn-glycero-3-phosphoethanolamine + H2O <=> Aldehyde + sn-Glycero-3-phosphoethanolamine (R03415, EC 3.3.2.2). Catalysed by alkenylglycerophosphocholine hydrolase: 136025103, 136025442.
  Phylloquinone <=> Vitamin K1 epoxide. Phylloquinone + Oxidized dithiothreitol + H2O <=> Vitamin K1 epoxide + Dithiothreitol (R03511, EC 1.17.4.4). Catalysed by vitamin-K-epoxide reductase (warfarin-sensitive): Vkor (136033765).
  2-Hydroxyglutarate <=> 2-Oxoglutarate. 2-Hydroxyglutarate + FAD <=> 2-Oxoglutarate + FADH2 (R03534, EC 1.1.99.2). Catalysed by 2-hydroxyglutarate dehydrogenase: L2HGDH (136042255).
  Carbamate <=> Carbamoyl phosphate. ATP + Carbamate <=> ADP + Carbamoyl phosphate (R01395, EC 6.3.5.5). Catalysed by carbamoyl-phosphate synthase / aspartate carbamoyltransferase / dihydroorotase: rudimentary.
  L-Selenocysteine <=> L-Alanine + Hydrogen selenide. L-Selenocysteine + Reduced acceptor <=> Hydrogen selenide + L-Alanine + Acceptor (R03599, EC 4.4.1.16). Catalysed by selenocysteine lyase: 136037502.
  Hydrogen selenide <=> Selenophosphoric acid. ATP + Hydrogen selenide + H2O <=> AMP + Selenophosphoric acid + Orthophosphate (R03595, EC 2.7.9.3). Catalysed by selenide, water dikinase: Sps1 (136033673).
  Selenophosphoric acid <=> L-Selenocysteinyl-tRNA(Sec). O-Phosphoseryl-tRNA(Sec) + Selenophosphoric acid + H2O <=> L-Selenocysteinyl-tRNA(Sec) + 2 Orthophosphate (R08224, EC 2.9.1.2). Catalysed by O-phospho-L-seryl-tRNASec:L-selenocysteinyl-tRNA synthase: 136028427.
  Linoleate <=> Phosphatidylcholine. Phosphatidylcholine + H2O <=> 1-Acyl-sn-glycero-3-phosphocholine + Linoleate (R07064, EC 3.1.1.4). Catalysed by secretory phospholipase A2: 136035317, GXIVsPLA2, 136039940; HRAS-like suppressor 3: 136024879, 136026976, 136031722, 136033261.
  Glutaminyl-tRNA <=> L-Glutamine. ATP + L-Glutamine + tRNA(Gln) <=> AMP + Diphosphate + Glutaminyl-tRNA (R03652, EC 6.1.1.18). Catalysed by glutaminyl-tRNA synthetase: GlnRS (136035693).
  Aminoacetone <=> Methylglyoxal. Aminoacetone + H2O + Oxygen <=> Methylglyoxal + Ammonia + Hydrogen peroxide (R02529, EC 1.4.3.4). Catalysed by monoamine oxidase: 136040190, 136040191.
  Tryparedoxin <=> Tryparedoxin disulfide. 2'-Deoxyribonucleoside diphosphate + Tryparedoxin disulfide + H2O <=> Ribonucleoside diphosphate + Tryparedoxin (R08363, EC 1.17.4.1). Catalysed by ribonucleoside-diphosphate reductase subunit M1: RnrL; ribonucleoside-diphosphate reductase subunit M2: RnrS.
  Protein lysine <=> Protein N6-methyl-L-lysine. Protein lysine + S-Adenosyl-L-methionine <=> Protein N6-methyl-L-lysine + S-Adenosyl-L-homocysteine (R03875, EC 2.1.1.354, 2.1.1.355, 2.1.1.356, 2.1.1.357, 2.1.1.360, 2.1.1.361, 2.1.1.60). Catalysed by [histone H3]-lysine9 N-trimethyltransferase SUV39H: 136035683; [histone H3]-lysine4 N-trimethyltransferase SETD1: 136028046; [histone H3]-lysine4/36 N-trimethyltransferase SMYD: Smyd3 (136029109); [histone H3]-lysine79 N-trimethyltransferase: gpp (136034883); [histone H4]-lysine20 N-methyltransferase SETD8: 136027876; [histone H3]-lysine27 N-trimethyltransferase EZH2: E(z) (136028180); [histone H3]-lysine36 N-dimethyltransferase SETMAR: 136028664; calmodulin-lysine N-methyltransferase: 136030061; [histone H3]-lysine4 N-trimethyltransferase PRDM7/9: 136036807.
  Protein N6-methyl-L-lysine <=> Protein N6,N6-dimethyl-L-lysine. S-Adenosyl-L-methionine + Protein N6-methyl-L-lysine <=> S-Adenosyl-L-homocysteine + Protein N6,N6-dimethyl-L-lysine (R04866, EC 2.1.1.354, 2.1.1.355, 2.1.1.356, 2.1.1.357, 2.1.1.360, 2.1.1.362, 2.1.1.60). Catalysed by [histone H3]-lysine9 N-trimethyltransferase SUV39H: 136035683; [histone H3]-lysine4 N-trimethyltransferase SETD1: 136028046; [histone H3]-lysine4/36 N-trimethyltransferase SMYD: Smyd3; [histone H3]-lysine79 N-trimethyltransferase: gpp; [histone H4]-N-methyl-L-lysine20 N-methyltransferase: Hmt4-20 (136024959); [histone H3]-lysine27 N-trimethyltransferase EZH2: E(z); [histone H3]-lysine36 N-dimethyltransferase SETMAR: 136028664; calmodulin-lysine N-methyltransferase: 136030061; [histone H3]-lysine4 N-trimethyltransferase PRDM7/9: 136036807.
  Protein N6,N6-dimethyl-L-lysine <=> Protein N6,N6,N6-trimethyl-L-lysine. S-Adenosyl-L-methionine + Protein N6,N6-dimethyl-L-lysine <=> S-Adenosyl-L-homocysteine + Protein N6,N6,N6-trimethyl-L-lysine (R04867, EC 2.1.1.354, 2.1.1.355, 2.1.1.356, 2.1.1.360, 2.1.1.60). Catalysed by [histone H3]-lysine9 N-trimethyltransferase SUV39H: 136035683; [histone H3]-lysine4 N-trimethyltransferase SETD1: 136028046; [histone H3]-lysine4/36 N-trimethyltransferase SMYD: Smyd3; [histone H3]-lysine79 N-trimethyltransferase: gpp; [histone H3]-lysine27 N-trimethyltransferase EZH2: E(z); calmodulin-lysine N-methyltransferase: 136030061; [histone H3]-lysine4 N-trimethyltransferase PRDM7/9: 136036807.
  Glutaminyl-tRNA <=> L-Glutamyl-tRNA(Gln). Glutaminyl-tRNA + L-Glutamate + Orthophosphate + ADP <=> L-Glutamyl-tRNA(Gln) + L-Glutamine + ATP + H2O (R03905, EC 6.3.5.7). Catalysed by aspartyl-tRNA(Asn)/glutamyl-tRNA(Gln) amidotransferase subunit A: GatA (136034742); aspartyl-tRNA(Asn)/glutamyl-tRNA(Gln) amidotransferase subunit B: GatB (136043908).
  3-Hydroxyisovaleryl-CoA <=> 3-Methylcrotonyl-CoA. 3-Hydroxyisovaleryl-CoA <=> 3-Methylcrotonyl-CoA + H2O (R04137, EC 4.2.1.17). Catalysed by enoyl-CoA hydratase / long-chain 3-hydroxyacyl-CoA dehydrogenase: Mtpalpha.
  2-Acyl-1-alkyl-sn-glycero-3-phosphate <=> 1-Alkyl-2-acylglycerol. 2-Acyl-1-alkyl-sn-glycero-3-phosphate + H2O <=> 1-Alkyl-2-acylglycerol + Orthophosphate (R04162, EC 3.1.3.4). Catalysed by phospholipid phosphatase: 136032900, 136032978, 136041948.
  Globoside <=> alpha-D-Galactosyl-(1->4)-beta-D-galactosyl-(1->4)-beta-D-glucosyl-(1<->1)-ceramide. alpha-D-Galactosyl-(1->4)-beta-D-galactosyl-(1->4)-beta-D-glucosyl-(1<->1)-ceramide + N-Acetyl-D-galactosamine <=> Globoside + H2O (R04184, EC 3.2.1.52). Catalysed by hexosaminidase: 136030953, 136032714, 136033053, 136036368.
  (2S,3S)-3-Hydroxy-2-methylbutanoyl-CoA <=> 2-Methylacetoacetyl-CoA. (2S,3S)-3-Hydroxy-2-methylbutanoyl-CoA + NAD+ <=> 2-Methylacetoacetyl-CoA + NADH + H+ (R04203, EC 1.1.1.178, 1.1.1.35). Catalysed by 3-hydroxyacyl-CoA dehydrogenase: 136036113; 3-hydroxyacyl-CoA dehydrogenase / 3-hydroxy-2-methylbutyryl-CoA dehydrogenase: scu (136034760).
  (2S,3S)-3-Hydroxy-2-methylbutanoyl-CoA <=> 2-Methylbut-2-enoyl-CoA. (2S,3S)-3-Hydroxy-2-methylbutanoyl-CoA <=> 2-Methylbut-2-enoyl-CoA + H2O (R04204, EC 4.2.1.17). Catalysed by enoyl-CoA hydratase / long-chain 3-hydroxyacyl-CoA dehydrogenase: Mtpalpha.
  2-Methylbut-2-enoyl-CoA <=> (S)-2-Methylbutanoyl-CoA. (S)-2-Methylbutanoyl-CoA + Acceptor <=> 2-Methylbut-2-enoyl-CoA + Reduced acceptor (R03172, EC 1.3.8.5, 1.3.8.7). Catalysed by acyl-CoA dehydrogenase: Mcad; short-chain 2-methylacyl-CoA dehydrogenase: 136025246.
  2-Aminoethylphosphonate <=> CMP-2-aminoethylphosphonate. CTP + 2-Aminoethylphosphonate <=> Diphosphate + CMP-2-aminoethylphosphonate (R04247, EC 2.7.7.14). Catalysed by ethanolamine-phosphate cytidylyltransferase: Pect.
  CMP-2-aminoethylphosphonate <=> Diacylglyceryl-2-aminoethylphosphonate. CMP-2-aminoethylphosphonate + 1,2-Diacyl-sn-glycerol <=> CMP + Diacylglyceryl-2-aminoethylphosphonate (R04920, EC 2.7.8.1). Catalysed by ethanolaminephosphotransferase: 136031141; choline/ethanolamine phosphotransferase: bbc.
  O-1-Alk-1-enyl-2-acyl-sn-glycero-3-phosphoethanolamine <=> 1-Alkenyl-2-acylglycerol. O-1-Alk-1-enyl-2-acyl-sn-glycero-3-phosphoethanolamine + CMP <=> 1-Alkenyl-2-acylglycerol + CDP-ethanolamine (R07384, EC 2.7.8.1). Catalysed by ethanolaminephosphotransferase: 136031141; choline/ethanolamine phosphotransferase: bbc.
  O-1-Alk-1-enyl-2-acyl-sn-glycero-3-phosphoethanolamine <=> 2-Acyl-1-(1-alkenyl)-sn-glycero-3-phosphate. O-1-Alk-1-enyl-2-acyl-sn-glycero-3-phosphoethanolamine + H2O <=> 2-Acyl-1-(1-alkenyl)-sn-glycero-3-phosphate + Ethanolamine (R07385, EC 3.1.4.4). Catalysed by phospholipase D1/2: 136035021, Pld; phospholipase D3/4: 136029978.
  Phosphatidylinositol-3,4,5-trisphosphate <=> 1-Phosphatidyl-D-myo-inositol 4,5-bisphosphate. Phosphatidylinositol-3,4,5-trisphosphate + H2O <=> 1-Phosphatidyl-D-myo-inositol 4,5-bisphosphate + Orthophosphate (R04513, EC 3.1.3.67). Catalysed by phosphatidylinositol-3,4,5-trisphosphate 3-phosphatase and dual-specificity protein phosphatase PTEN: 136031739, 136031748.
  Phosphatidylinositol-3,4,5-trisphosphate <=> 1-Phosphatidyl-D-myo-inositol 4,5-bisphosphate. ATP + 1-Phosphatidyl-D-myo-inositol 4,5-bisphosphate <=> ADP + Phosphatidylinositol-3,4,5-trisphosphate (R04545, EC 2.7.1.153). Catalysed by phosphatidylinositol-4,5-bisphosphate 3-kinase catalytic subunit alpha/beta/delta: 136031337, 136032150.
  D-Galactosyl-N-acetyl-D-galactosaminyl-(N-acetylneuraminyl)-D-galactosyl-D-glucosylceramide <=> N-Acetyl-D-galactosaminyl-(N-acetylneuraminyl)-D-galactosyl-D-glucosylceramide. D-Galactosyl-N-acetyl-D-galactosaminyl-(N-acetylneuraminyl)-D-galactosyl-D-glucosylceramide + H2O <=> N-Acetyl-D-galactosaminyl-(N-acetylneuraminyl)-D-galactosyl-D-glucosylceramide + D-Galactose (R04633, EC 3.2.1.23). Catalysed by beta-galactosidase: 136030244.
  N-Acetyl-D-galactosaminyl-(N-acetylneuraminyl)-D-galactosyl-D-glucosylceramide <=> GM3. N-Acetyl-D-galactosaminyl-(N-acetylneuraminyl)-D-galactosyl-D-glucosylceramide + H2O <=> GM3 + N-Acetyl-D-galactosamine (R04586, EC 3.2.1.52). Catalysed by hexosaminidase: 136030953, 136032714, 136033053, 136036368.
  5-Hydroxyindoleacetaldehyde <=> 5-Hydroxyindoleacetate. 5-Hydroxyindoleacetaldehyde + NAD+ + H2O <=> 5-Hydroxyindoleacetate + H+ + NADH (R04903, EC 1.2.1.3). Catalysed by aldehyde dehydrogenase (NAD+): Aldh, Aldh-III, 136036318, 136041284, 136041305; aldehyde dehydrogenase family 7 member A1: Aldh7A1.
  5-Hydroxykynurenamine <=> 4,6-Dihydroxyquinoline. 5-Hydroxykynurenamine + H2O + Oxygen <=> 4,6-Dihydroxyquinoline + Ammonia + Hydrogen peroxide + H2O (R04908, EC 1.4.3.4). Catalysed by monoamine oxidase: 136040190, 136040191.
  5-Hydroxykynurenamine <=> 5-Hydroxykynurenine. 5-Hydroxykynurenamine + CO2 <=> 5-Hydroxykynurenine (R04909, EC 4.1.1.28). Catalysed by aromatic-L-amino-acid/L-tryptophan decarboxylase: 136025347, 136025350.
  Se-Methyl-L-selenocysteine <=> Methaneselenol. Se-Methyl-L-selenocysteine + H2O <=> Pyruvate + Ammonia + Methaneselenol (R09366, EC 4.4.1.1, 4.4.1.13). Catalysed by kynurenine---oxoglutarate transaminase / cysteine-S-conjugate beta-lyase / glutamine---phenylpyruvate transaminase: Kyat; cystathionine gamma-lyase: Cth, 136035012.
  L-Selenocystathionine <=> Selenohomocysteine. L-Selenocystathionine + H2O <=> Selenohomocysteine + Ammonia + Pyruvate (R04941, EC 4.4.1.13). Catalysed by kynurenine---oxoglutarate transaminase / cysteine-S-conjugate beta-lyase / glutamine---phenylpyruvate transaminase: Kyat.
  Selenohomocysteine <=> L-Selenomethionine. Selenohomocysteine + 5-Methyltetrahydropteroyltri-L-glutamate <=> L-Selenomethionine + Tetrahydropteroyltri-L-glutamate (R09365, EC 2.1.1.13). Catalysed by 5-methyltetrahydrofolate--homocysteine methyltransferase: 136029039.
  L-Selenomethionine <=> Methaneselenol. L-Selenomethionine + H2O <=> Methaneselenol + Ammonia + 2-Oxobutanoate (R04770, EC 4.4.1.1). Catalysed by cystathionine gamma-lyase: Cth, 136035012.
  L-Selenomethionine <=> Selenomethionyl-tRNA(Met). ATP + L-Selenomethionine + tRNA(Met) <=> AMP + Diphosphate + Selenomethionyl-tRNA(Met) (R04773, EC 6.1.1.10). Catalysed by methionyl-tRNA synthetase: 136026465, 136032474, 136038655.
  D-Urobilinogen <=> Bilirubin beta-diglucuronide. Bilirubin beta-diglucuronide + 2 H2O + 3 Reduced acceptor <=> D-Urobilinogen + 2 D-Glucuronate + 3 Acceptor (R04979, EC 3.2.1.31). Catalysed by beta-glucuronidase: 136037070.
  GA1 <=> GA2. GA1 + H2O <=> GA2 + D-Galactose (R05112, EC 3.2.1.23). Catalysed by beta-galactosidase: 136030244.
  GA2 <=> Lactosylceramide. GA2 + H2O <=> Lactosylceramide + N-Acetyl-D-galactosamine (R03492, EC 3.2.1.52). Catalysed by hexosaminidase: 136030953, 136032714, 136033053, 136036368.
  trans-3-Chloroacrylic acid <=> trans-3-Chloroallyl aldehyde. trans-3-Chloroallyl aldehyde + H2O <=> trans-3-Chloroacrylic acid + 2 H+ (R05237, EC 1.2.1.3). Catalysed by aldehyde dehydrogenase (NAD+): Aldh, Aldh-III, 136036318, 136041284, 136041305.
  trans-3-Chloroallyl aldehyde <=> trans-3-Chloro-2-propene-1-ol. trans-3-Chloro-2-propene-1-ol + NAD+ <=> trans-3-Chloroallyl aldehyde + NADH + H+ (R05233, EC 1.1.1.1). Catalysed by S-(hydroxymethyl)glutathione dehydrogenase / alcohol dehydrogenase: Fdh.
  cis-3-Chloroacrylic acid <=> cis-3-Chloroallyl aldehyde. cis-3-Chloroallyl aldehyde + H2O <=> cis-3-Chloroacrylic acid + 2 H+ (R05238, EC 1.2.1.3). Catalysed by aldehyde dehydrogenase (NAD+): Aldh, Aldh-III, 136036318, 136041284, 136041305.
  cis-3-Chloroallyl aldehyde <=> cis-3-Chloro-2-propene-1-ol. cis-3-Chloro-2-propene-1-ol + NAD+ <=> cis-3-Chloroallyl aldehyde + NADH + H+ (R05234, EC 1.1.1.1). Catalysed by S-(hydroxymethyl)glutathione dehydrogenase / alcohol dehydrogenase: Fdh.
  Chloroacetic acid <=> Chloroacetaldehyde. Chloroacetaldehyde + NAD+ + H2O <=> Chloroacetic acid + NADH + H+ (R05286, EC 1.2.1.3). Catalysed by aldehyde dehydrogenase (NAD+): Aldh, Aldh-III, 136036318, 136041284, 136041305.
  1-Phosphatidyl-1D-myo-inositol 3,5-bisphosphate <=> 1-Phosphatidyl-1D-myo-inositol 3-phosphate. ATP + 1-Phosphatidyl-1D-myo-inositol 3-phosphate <=> ADP + 1-Phosphatidyl-1D-myo-inositol 3,5-bisphosphate (R05802, EC 2.7.1.150). Catalysed by 1-phosphatidylinositol-3-phosphate 5-kinase: fab1 (136033882).
  Forssman antigen <=> Globoside. H2O + Forssman antigen <=> N-Acetyl-D-galactosamine + Globoside (R05966, EC 3.2.1.49). Catalysed by alpha-N-acetylgalactosaminidase: 136038709.
  L-Allothreonine <=> Glycine. L-Allothreonine <=> Glycine + Acetaldehyde (R06171, EC 4.1.2.48). Catalysed by threonine aldolase: 136039217, 136039219.
  15(S)-HPETE <=> (15S)-15-Hydroxy-5,8,11-cis-13-trans-eicosatetraenoate. 2 Glutathione + 15(S)-HPETE <=> Glutathione disulfide + (15S)-15-Hydroxy-5,8,11-cis-13-trans-eicosatetraenoate + H2O (R07035, EC 1.11.1.12). Catalysed by phospholipid-hydroperoxide glutathione peroxidase: Gtpx.
  9(10)-EpOME <=> Linoleate. Linoleate + Oxygen + NADPH + H+ <=> 9(10)-EpOME + NADP+ + H2O (R07055, EC 1.14.14.1). Catalysed by cytochrome P450 family 3 subfamily A: 136025343, 136025344, 136029452.
  12(13)-EpOME <=> Linoleate. Linoleate + Oxygen + NADPH + H+ <=> 12(13)-EpOME + NADP+ + H2O (R07056, EC 1.14.14.1). Catalysed by cytochrome P450 family 3 subfamily A: 136025343, 136025344, 136029452.
  1-(1-Alkenyl)-sn-glycero-3-phosphoethanolamine <=> O-1-Alk-1-enyl-2-acyl-sn-glycero-3-phosphoethanolamine. O-1-Alk-1-enyl-2-acyl-sn-glycero-3-phosphoethanolamine + H2O <=> 1-(1-Alkenyl)-sn-glycero-3-phosphoethanolamine + Carboxylate (R07379, EC 3.1.1.4). Catalysed by secretory phospholipase A2: 136035317, GXIVsPLA2, 136039940; HRAS-like suppressor 3: 136024879, 136026976, 136031722, 136033261.
  1-(1-Alkenyl)-sn-glycero-3-phosphoethanolamine <=> 1-(1-Alkenyl)-sn-glycerol. 1-(1-Alkenyl)-sn-glycero-3-phosphoethanolamine + H2O <=> 1-(1-Alkenyl)-sn-glycerol + Ethanolamine phosphate (R07380, EC 3.1.4.-). Catalysed by ectonucleotide pyrophosphatase/phosphodiesterase family member 6: 136027469.
  9-cis-Retinol <=> 9-cis-Retinal. 9-cis-Retinol + NADP+ <=> 9-cis-Retinal + NADPH + H+ (R08383, EC 1.1.1.-). Catalysed by dehydrogenase/reductase SDR family member 4: Dhrs4; retinol dehydrogenase 12: 136026417, 136029904, 136030305.
  N-Acetyl-D-galactosamine <=> N-Acetyl-alpha-D-galactosamine 1-phosphate. N-Acetyl-D-galactosamine + ATP <=> N-Acetyl-alpha-D-galactosamine 1-phosphate + ADP (R08967, EC 2.7.1.157). Catalysed by N-acetylgalactosamine kinase: 136043837, 136043841.
  Prostaglandin F2alpha <=> Prostaglandin H2. Thioredoxin + Prostaglandin H2 <=> Thioredoxin disulfide + Prostaglandin F2alpha (R09506, EC 1.11.1.20). Catalysed by prostamide/prostaglandin F2alpha synthase: 136036999.
  Phosphatidylinositol-3,4,5-trisphosphate <=> 1-Phosphatidyl-1D-myo-inositol 3,4-bisphosphate. Phosphatidylinositol-3,4,5-trisphosphate + H2O <=> 1-Phosphatidyl-1D-myo-inositol 3,4-bisphosphate + Orthophosphate (R09827, EC 3.1.3.36). Catalysed by inositol polyphosphate 5-phosphatase INPP5B/F: 136026242, 136026247, 136035503, 136037251, 136039403, 136041793; inositol polyphosphate 5-phosphatase INPP5E: INPP5E; synaptojanin: 136024675, Synj.
  Leukotriene C4 <=> Leukotriene D4. Leukotriene C4 + H2O <=> Leukotriene D4 + L-Glutamate (R09875, EC 3.4.19.14). Catalysed by gamma-glutamyltranspeptidase / glutathione hydrolase / leukotriene-C4 hydrolase: 136027951.
  2,3-Epoxymenaquinone <=> Menaquinone. 2,3-Epoxymenaquinone + Dithiothreitol <=> Menaquinone + Oxidized dithiothreitol + H2O (R09992, EC 1.17.4.4). Catalysed by vitamin-K-epoxide reductase (warfarin-sensitive): Vkor.
  N-Acetylaspartylglutamylglutamate <=> N-Acetylaspartylglutamate. N-Acetylaspartylglutamylglutamate + H2O <=> N-Acetylaspartylglutamate + L-Glutamate (R10688, EC 3.4.17.21). Catalysed by glutamate carboxypeptidase II (folate hydrolase 1): 136026873, 136027184.
  N-Acetylaspartylglutamate <=> N-Acetyl-L-aspartate. N-Acetylaspartylglutamate + H2O <=> N-Acetyl-L-aspartate + L-Glutamate (R10687, EC 3.4.17.21). Catalysed by glutamate carboxypeptidase II (folate hydrolase 1): 136026873, 136027184.
  Very-long-chain (3R)-3-hydroxyacyl-CoA <=> Very-long-chain 3-oxoacyl-CoA. Very-long-chain (3R)-3-hydroxyacyl-CoA + NADP+ <=> Very-long-chain 3-oxoacyl-CoA + NADPH + H+ (R10826, EC 1.1.1.330). Catalysed by 17beta-estradiol 17-dehydrogenase / very-long-chain 3-oxoacyl-CoA reductase: 136026261, 136042127, 136043267.
  Very-long-chain (3R)-3-hydroxyacyl-CoA <=> Very-long-chain trans-2,3-dehydroacyl-CoA. Very-long-chain (3R)-3-hydroxyacyl-CoA <=> Very-long-chain trans-2,3-dehydroacyl-CoA + H2O (R10827, EC 4.2.1.134). Catalysed by very-long-chain (3R)-3-hydroxyacyl-CoA dehydratase: Hacd1 (136032001), Hacd2 (136041804).
  1-Phosphatidyl-1D-myo-inositol 3,5-bisphosphate <=> 1-Phosphatidyl-1D-myo-inositol 5-phosphate. 1-Phosphatidyl-1D-myo-inositol 3,5-bisphosphate + H2O <=> 1-Phosphatidyl-1D-myo-inositol 5-phosphate + Orthophosphate (R10928, EC 3.1.3.95). Catalysed by myotubularin-related protein 1/2: mtm (136036453); myotubularin-related protein 6/7/8: Mtmr6 (136037297).
  (S)-2-Aminobutanoate <=> 2-Oxobutanoate. (S)-2-Aminobutanoate + 2-Oxoglutarate <=> 2-Oxobutanoate + L-Glutamate (R10991, EC 2.6.1.42). Catalysed by branched-chain amino acid aminotransferase: Bcat.
  (S)-2-Aminobutanoate <=> 2-Oxobutanoate. L-Alanine + 2-Oxobutanoate <=> Pyruvate + (S)-2-Aminobutanoate (R10992, EC 2.6.1.44). Catalysed by alanine-glyoxylate transaminase / (R)-3-amino-2-methylpropionate-pyruvate transaminase: 136034635.
  (S)-2-Aminobutanoate <=> gamma-L-Glutamyl-L-2-aminobutyrate. ATP + L-Glutamate + (S)-2-Aminobutanoate <=> ADP + Orthophosphate + gamma-L-Glutamyl-L-2-aminobutyrate (R10993, EC 6.3.2.2). Catalysed by glutamate---cysteine ligase catalytic subunit: 136031101, Gclc; glutamate---cysteine ligase regulatory subunit: Gclm.
  gamma-L-Glutamyl-L-2-aminobutyrate <=> Ophthalmate. ATP + gamma-L-Glutamyl-L-2-aminobutyrate + Glycine <=> ADP + Orthophosphate + Ophthalmate (R10994, EC 6.3.2.3). Catalysed by glutathione synthase: 136034555, 136034692.
  1-Phosphatidyl-1D-myo-inositol 3,5-bisphosphate <=> 1-Phosphatidyl-1D-myo-inositol 3-phosphate. 1-Phosphatidyl-1D-myo-inositol 3,5-bisphosphate + H2O <=> 1-Phosphatidyl-1D-myo-inositol 3-phosphate + Orthophosphate (R12124, EC 3.1.3.-). Catalysed by phosphatidylinositol 3,5-bisphosphate 5-phosphatase: FIG4 (136037046).
  Dolichol <=> Dolichyl phosphate. CTP + Dolichol <=> CDP + Dolichyl phosphate (R01018, EC 2.7.1.108). Catalysed by dolichol kinase: Dolk (136031094).
  Dolichol <=> Dolichal. Dolichol + NADP+ <=> Dolichal + NADPH + H+ (R13403, EC 1.1.1.441). Catalysed by polyprenol dehydrogenase [NAD(P)H]: 136025620, 136043134.
  C22972 <=> C22966 + Hexadecanoic acid. C22972 + H2O <=> C22966 + Hexadecanoic acid (R12687, EC 3.-.-.-). Catalysed by GPI inositol-deacylase: 136040417.
  C22966 <=> C22967. C22966 + H2O <=> C22967 + Unsaturated fatty acid (R13395, EC 3.1.1.-). Catalysed by post-GPI attachment to proteins factor 3: PGAP3.
  (GlcN)1 (Man)3 (EtN)2 (P)2 (protein)1 (Ino-P)1 <=> (GalNAc)1 (GlcN)1 (Man)3 (EtN)2 (P)2 (protein)1 (Ino-P)1. UDP-N-acetyl-D-galactosamine + G13046 <=> UDP + G13350 (R13390). Catalysed by post-GPI attachment to proteins factor 4: 136032906.
  Polyprenol <=> ditrans,polycis-Polyprenal. Polyprenol + NAD+ <=> ditrans,polycis-Polyprenal + NADH + H+ (R13402, EC 1.1.1.441). Catalysed by polyprenol dehydrogenase [NAD(P)H]: 136025620, 136043134.
  Acyl-[acyl-carrier protein] + Malonyl-[acyl-carrier protein] <=> 3-Oxoacyl-[acyl-carrier protein] + CO2 + Acyl-carrier protein (R02768, EC 2.3.1.179). Catalysed by 3-oxoacyl-[acyl-carrier-protein] synthase II: 136028193, 136028194.

Other genes on the map:
  RFeSP (136033734): cytochrome b-c1 complex subunit Rieske, mitochondrial-like [K00411; EC 7.1.1.8]
  CYTB (807800): ubiquinol-cytochrome c reductase cytochrome b subunit [K00412]
  Cyt-c1 (136034427): ubiquinol-cytochrome c reductase cytochrome c1 subunit [K00413]
  136030586: ubiquinol-cytochrome c reductase subunit 6 [K00416]
  136040557: acyl-CoA Delta-9 desaturase-like isoform X1 [K00507; EC 1.14.19.1]
  136040574: acyl-CoA Delta-9 desaturase-like [K00507; EC 1.14.19.1]
  136041047: delta(9)-fatty-acid desaturase fat-7-like isoform X1 [K00507; EC 1.14.19.1]
  136041049: acyl-CoA Delta-9 desaturase-like [K00507; EC 1.14.19.1]
  136041050: acyl-CoA Delta-9 desaturase-like [K00507; EC 1.14.19.1]
  136041069: delta(9)-fatty-acid desaturase fat-7-like isoform X1 [K00507; EC 1.14.19.1]
  Hsepi (136030131): D-glucuronyl C5-epimerase B-like isoform X1 [K01793; EC 5.1.3.17]
  ATP8 (807796): F-type H+-transporting ATPase subunit 8 [K02125]
  ATP6 (807798): F-type H+-transporting ATPase subunit a [K02126]
  ATPsynB (136031045): F-type H+-transporting ATPase subunit b [K02127]
  ATPsynC (136035357): F-type H+-transporting ATPase subunit c [K02128]
  ATPsynE (136029843): F-type H+-transporting ATPase subunit e [K02129]
  ATPsynF (136040139): F-type H+-transporting ATPase subunit f [K02130]
  blw (136040880): F-type H+-transporting ATPase subunit alpha [K02132]
  ATPsynbeta (136027363): ATP synthase subunit beta, mitochondrial [K02133; EC 7.1.2.2]
  ATPsyndelta (136043929): F-type H+-transporting ATPase subunit delta [K02134]
  ATPsyngamma (136031084): F-type H+-transporting ATPase subunit gamma [K02136]
  ATPsynO (136039330): F-type H+-transporting ATPase subunit O [K02137]
  ATPsynD (136039833): F-type H+-transporting ATPase subunit d [K02138]
  136027223: F-type H+-transporting ATPase subunit g [K02140]
  VhaSFD (136036356): V-type H+-transporting ATPase subunit H [K02144]
  136039397: V-type proton ATPase catalytic subunit A isoform X1 [K02145; EC 7.1.2.2]
  VhaAC39-1 (136034838): V-type H+-transporting ATPase subunit d [K02146]
  Vha55 (136027587): V-type H+-transporting ATPase subunit B [K02147]
  Vha44 (136026280): V-type H+-transporting ATPase subunit C [K02148]
  Vha36-1 (136029226): V-type H+-transporting ATPase subunit D [K02149]
  Vha14-1 (136041043): V-type H+-transporting ATPase subunit F [K02151]
  Vha13 (136037902): V-type H+-transporting ATPase subunit G [K02152]
  136024859: V-type H+-transporting ATPase subunit e [K02153]
  Vha100-1 (136036197): V-type H+-transporting ATPase subunit a [K02154]
  136025191: V-type H+-transporting ATPase 16kDa proteolipid subunit [K02155]
  COX1 (807790): (RefSeq) cytochrome c oxidase subunit I [K02256; EC 7.1.1.9]
  Cox11 (136031846): cytochrome c oxidase assembly protein subunit 11 [K02258]
  COX3 (807791): cytochrome c oxidase subunit 3 [K02262]
  136033852: cytochrome c oxidase subunit 4 [K02263]
  COX5A (136030978): cytochrome c oxidase subunit 5a [K02264]
  136030853: cytochrome c oxidase subunit 5B, mitochondrial-like [K02265]
  136034121: cytochrome c oxidase subunit 6a [K02266]
  136041939: cytochrome c oxidase subunit 6c [K02268]
  136028934: cytochrome c oxidase subunit 7a [K02270]
  136038017: glucosamine-6-phosphate isomerase-like [K02564; EC 3.5.99.6]
  136038023: glucosamine-6-phosphate isomerase-like isoform X1 [K02564; EC 3.5.99.6]
  sfl (136032080): bifunctional heparan sulfate N-deacetylase\/N-sulfotransferase-like [K02577; EC 3.5.1.-, 2.8.2.8]
  136039135: acetyl-coenzyme A transporter 1-like isoform X1 [K03372; EC 2.3.1.-]
  136039138: acetyl-coenzyme A transporter 1-like [K03372; EC 2.3.1.-]
  136031069: V-type H+-transporting ATPase S1 subunit [K03662]
  ND-18 (136037920): NADH dehydrogenase (ubiquinone) Fe-S protein 4 [K03937]
  136038113: NADH dehydrogenase (ubiquinone) Fe-S protein 5 [K03938]
  ND-13A (136034289): NADH dehydrogenase (ubiquinone) Fe-S protein 6 [K03939]
  ND-B8 (136036938): NADH dehydrogenase (ubiquinone) 1 alpha subcomplex subunit 2 [K03946]
  ND-MLRQ (136035648): NADH dehydrogenase (ubiquinone) 1 alpha subcomplex subunit 4 [K03948]
  136032089: NADH dehydrogenase [ubiquinone] 1 alpha subcomplex subunit 5-like [K03949]
  ND-B14 (136040150): NADH dehydrogenase (ubiquinone) 1 alpha subcomplex subunit 6 [K03950]
  136041006: NADH dehydrogenase (ubiquinone) 1 alpha subcomplex subunit 7 [K03951]
  ND-19 (136031967): NADH dehydrogenase (ubiquinone) 1 alpha subcomplex subunit 8 [K03952]
  ND-39 (136032046): NADH dehydrogenase (ubiquinone) 1 alpha subcomplex subunit 9 [K03953]
  ND-42 (136026239): NADH dehydrogenase (ubiquinone) 1 alpha subcomplex subunit 10 [K03954]
  ND-ACP (136039787): NADH dehydrogenase (ubiquinone) 1 alpha/beta subcomplex 1, acyl-carrier protein [K03955]
  ND-B14.7 (136035378): NADH dehydrogenase (ubiquinone) 1 alpha subcomplex subunit 11 [K03956]
  136040258: NADH dehydrogenase (ubiquinone) 1 beta subcomplex subunit 2 [K03958]
  ND-B12 (136032160): NADH dehydrogenase (ubiquinone) 1 beta subcomplex subunit 3 [K03959]
  ND-B15 (136041063): NADH dehydrogenase (ubiquinone) 1 beta subcomplex subunit 4 [K03960]
  ND-SGDH (136027351): NADH dehydrogenase (ubiquinone) 1 beta subcomplex subunit 5 [K03961]
  ND-B17 (136036035): NADH dehydrogenase (ubiquinone) 1 beta subcomplex subunit 6 [K03962]
  ND-B18 (136035001): NADH dehydrogenase (ubiquinone) 1 beta subcomplex subunit 7 [K03963]
  ND-ASHI (136038890): NADH dehydrogenase (ubiquinone) 1 beta subcomplex subunit 8 [K03964]
  ND-B22 (136032736): NADH dehydrogenase (ubiquinone) 1 beta subcomplex subunit 9 [K03965]
  ND-B14.5B (136024789): NADH dehydrogenase (ubiquinone) 1 subunit C2 [K03968]
  GAA1 (136032068): GPI-anchor transamidase subunit GAA1 [K05289]
  136036598: GPI-anchor transamidase subunit K [K05290]
  PIG-S (136029680): GPI-anchor transamidase subunit S [K05291]
  136036953: phosphatidylinositol glycan anchor biosynthesis class U protein-like [K05293]
  136029848: cytochrome c [K08738]
  ND-B17.2 (136026437): NADH dehydrogenase (ubiquinone) 1 alpha subcomplex subunit 12 [K11352]
  ND-B16.6 (136031128): NADH dehydrogenase (ubiquinone) 1 alpha subcomplex subunit 13 [K11353]
  136036067: dihydrolipoamide dehydrogenase-binding protein of pyruvate dehydrogenase complex [K13997]
  Pfrx (136025923): 6-phosphofructo-2-kinase\/fructose-2, 6-bisphosphatase-like isoform X1 [K19029; EC 2.7.1.105, 3.1.3.46]
  136039615: aromatic-L-amino-acid decarboxylase-like [K22329; EC 4.1.1.25]

Name of this pathway: Metabolic pathways - Artemia franciscana
KEGG pathway afra01100

Modules complete in this genome:
  GABA (gamma-Aminobutyrate) shunt (M00027)
  C10-C20 isoprenoid biosynthesis, non-plant eukaryotes (M00367)
  Methionine degradation (M00035)
  Ubiquinone biosynthesis, eukaryotes, 4-hydroxybenzoate + polyprenyl-PP => ubiquinone (M00128)
  Pyrimidine degradation, uracil => beta-alanine, thymine => 3-aminoisobutanoate (M00046)
  Adenine ribonucleotide biosynthesis, IMP => ADP,ATP (M00049)
  Guanine ribonucleotide biosynthesis, IMP => GDP,GTP (M00050)
  Pyrimidine ribonucleotide biosynthesis, UMP => UDP/UTP,CDP/CTP (M00052)
  Inositol phosphate metabolism, PI=> PIP2 => Ins(1,4,5)P3 => Ins(1,3,4,5)P4 (M00130)
  Polyamine biosynthesis, arginine => ornithine => putrescine (M00134)
  Lysine degradation, lysine => saccharopine => acetoacetyl-CoA (M00032)
  Deoxyribonucleotide biosynthesis, ADP/GDP/CDP/UDP => dATP/dGTP/dCTP/dUTP (M00053)
  Methionine salvage pathway (M00034)
  Leucine degradation, leucine => acetoacetate + acetyl-CoA (M00036)
  beta-Oxidation, acyl-CoA synthesis (M00086)
  GABA biosynthesis, eukaryotes, putrescine => GABA (M00135)
  Lactosylceramide biosynthesis (M00066)
  C1-unit interconversion, eukaryotes (M00141)
  NADH:ubiquinone oxidoreductase, mitochondria (M00142)
  Glycosaminoglycan biosynthesis, linkage tetrasaccharide (M00057)
  Glycosaminoglycan biosynthesis, heparan sulfate backbone (M00059)
  Cysteine biosynthesis, homocysteine + serine => cysteine (M00338)
  Tryptophan metabolism, tryptophan => kynurenine => 2-aminomuconate (M00038)
  Tyrosine degradation, tyrosine => homogentisate (M00044)
  Histidine degradation, histidine => N-formiminoglutamate => glutamate (M00045)
  NADH dehydrogenase (ubiquinone) Fe-S protein/flavoprotein complex, mitochondria (M00143)
  Citrate cycle, first carbon oxidation, oxaloacetate => 2-oxoglutarate (M00010)
  Citrate cycle, second carbon oxidation, 2-oxoglutarate => oxaloacetate (M00011)
  Glycolysis, core module involving three-carbon compounds (M00002)
  Gluconeogenesis, oxaloacetate => fructose-6P (M00003)
  Pentose phosphate pathway (Pentose phosphate cycle) (M00004)
  PRPP biosynthesis, ribose-5P => PRPP (M00005)
  Pentose phosphate pathway, oxidative phase, glucose-6P => ribulose-5P (M00006)
  Glycolysis (Embden-Meyerhof pathway), glucose => pyruvate (M00001)
  Glutathione biosynthesis, glutamate => glutathione (M00118)
  Fatty acid elongation in endoplasmic reticulum (M00415)
  Pentose phosphate pathway, non-oxidative phase, fructose-6P => ribose-5P (M00007)
  Glucuronate pathway (uronate pathway) (M00014)
  Proline biosynthesis, glutamate => proline (M00015)
  Coenzyme A biosynthesis, pantothenate => CoA (M00120)
  C5 isoprenoid biosynthesis, mevalonate pathway (M00095)
  Acylglycerol degradation (M00098)
  Sphingosine biosynthesis (M00099)
  Sphingosine degradation (M00100)
  Propanoyl-CoA metabolism, propanoyl-CoA => succinyl-CoA (M00741)
  Cytochrome bc1 complex respiratory unit (M00151)
  UDP-Glc biosynthesis, Glc => UDP-Glc (M00549)
  Glycine cleavage system (M00621)
  Galactose degradation, Leloir pathway, galactose => alpha-D-glucose-1P (M00632)
  UDP-Gal biosynthesis, Gal => UDP-Gal (M00554)
  N-glycosylation by oligosaccharyltransferase (M00072)
  N-glycan precursor trimming (M00073)
  V-type ATPase, eukaryotes (M00160)
  Pyruvate oxidation, pyruvate => acetyl-CoA (M00307)
  Fatty acid elongation in mitochondria (M00085)
  beta-Oxidation (M00087)
  Triacylglycerol biosynthesis (M00089)
  Phosphatidylcholine (PC) biosynthesis, choline => PC (M00090)
  Phosphatidylethanolamine (PE) biosynthesis, ethanolamine => PE (M00092)
  Ceramide biosynthesis (M00094)
  beta-Oxidation, peroxisome, VLCFA (M00861)
  Tetrahydrobiopterin biosynthesis, GTP => BH4 (M00842)
  Glycogen degradation, glycogen => glucose-6P (M00855)
  Lipoic acid biosynthesis, eukaryotes, octanoyl-ACP => dihydrolipoyl-H (M00882)
  Lipoic acid biosynthesis, animals and bacteria, octanoyl-ACP => dihydrolipoyl-H => dihydrolipoyl-E2 (M00883)
  UDP-GlcNAc biosynthesis, eukaryotes, Fru-6P => UDP-GlcNAc (M00892)
  Pyrimidine deoxyribonucleotide biosynthesis, UDP => dTTP (M00938)
  Proline degradation, proline => glutamate (M00970)
  Proline metabolism (M00972)
  Guanine ribonucleotide degradation, GMP => Urate (M00959)
  Adenine ribonucleotide degradation, AMP => Urate (M00958)
  GDP-L-Fuc biosynthesis, GDP-Man => GDP-L-Fuc (M01016)
  GPI-anchor remodeling (M00983)
  UDP-GlcNAc biosynthesis, GlcNAc => UDP-GlcNAc (M01003)
  GDP-Man biosynthesis, Man => GDP-Man (M01015)
  GDP-Man biosynthesis, Fru-6P => GDP-Man (M01000)
